Xylene degradation - Bacillus sp. E25
KEGG pathway baez00622
Organism: Bacillus sp. E25 (Prokaryotes > Bacteria > Bacilli > Bacillus)
Projected from a reference pathway through KEGG orthologs, so not all of it need apply to this organism.
Class: Metabolism > Xenobiotics biodegradation and metabolism

Reactions
4-Methylcatechol => 2-Hydroxy-5-methyl-cis,cis-muconic semialdehyde. 4-Methylcatechol + Oxygen <=> 2-Hydroxy-5-methyl-cis,cis-muconic semialdehyde (R05295, EC 1.13.11.2). Catalysed by catechol 2,3-dioxygenase: DPQ26_20490, DPQ26_24725.
2-Hydroxy-5-methyl-cis,cis-muconate <=> 2-Oxo-5-methyl-cis-muconate (R05389, EC 5.3.2.6). Catalysed by 4-oxalocrotonate tautomerase: DPQ26_29860.
2,3-Dihydroxytoluene => 2-Hydroxy-6-keto-2,4-heptadienoate. 2,3-Dihydroxytoluene + Oxygen <=> 2-Hydroxy-6-keto-2,4-heptadienoate (R04089, EC 1.13.11.2). Catalysed by catechol 2,3-dioxygenase: DPQ26_20490, DPQ26_24725.
